# Degradation of aromatic compounds - Olleya sp. Bg11-27
KEGG pathway oll01220
Organism: Olleya sp. Bg11-27 (Prokaryotes > Bacteria > Bacteroidota > Olleya)
Projected from a reference pathway through KEGG orthologs, so not all of it need apply to this organism.
Class: Pathway map

[Reactions]
  2-Hydroxymuconate semialdehyde => 2-Hydroxymuconate. 2-Hydroxymuconate semialdehyde + NAD+ + H2O <=> 2-Hydroxymuconate + NADH + H+ (R02762, EC 1.2.1.85). Catalysed by aminomuconate-semialdehyde/2-hydroxymuconate-6-semialdehyde dehydrogenase: CW732_07060.
  2-Hydroxy-5-methyl-cis,cis-muconic semialdehyde => 2-Hydroxy-5-methyl-cis,cis-muconate. 2-Hydroxy-5-methyl-cis,cis-muconic semialdehyde + NAD+ + H2O <=> 2-Hydroxy-5-methyl-cis,cis-muconate + NADH + H+ (R05353, EC 1.2.1.85). Catalysed by aminomuconate-semialdehyde/2-hydroxymuconate-6-semialdehyde dehydrogenase: CW732_07060.
  2-Hydroxy-6-ketononatrienedioate => 2-Hydroxy-2,4-pentadienoate. 2-Hydroxy-6-ketononatrienedioate + H2O <=> 2-Hydroxy-2,4-pentadienoate + Fumarate (R06789, EC 3.7.1.14). Catalysed by 2-hydroxy-6-oxonona-2,4-dienedioate hydrolase: CW732_05890.
  Succinate + 2-Hydroxy-2,4-pentadienoate => 2-Hydroxy-6-oxonona-2,4-diene-1,9-dioate. 2-Hydroxy-2,4-pentadienoate + Succinate <=> 2-Hydroxy-6-oxonona-2,4-diene-1,9-dioate + H2O (R02603, EC 3.7.1.14). Catalysed by 2-hydroxy-6-oxonona-2,4-dienedioate hydrolase: CW732_05890.
